CoA synthesis in Staphylococcus aureus subsp aureus 55 2053
Subsystem of AGORA2 Staphylococcus aureus subsp aureus 55 2053, a genome-scale metabolic model of Staphylococcus aureus subsp aureus 55 2053, version 2.01. It holds 11 reactions and 10 genes.

1. acyl-carrier protein synthase (ACPS1), EC 2.7.8.7
   apoprotein + CoA -> acyl carrier protein + H+ + adenosine 3,5-bismonophosphate(4-)  (cytosol)
   Genes: SAAG_RS10470
   MetaNetX MNXR81542

2. 3-methyl-2-oxobutanoate hydroxymethyltransferase (MOHMT), EC 2.1.2.11
   3-methyl-2-oxobutanoate + H2O + 5,10-Methylenetetrahydrofolate -> 2-Dehydropantoate + 5,6,7,8-Tetrahydrofolate  (cytosol)
   Genes: 585143.3.101.peg
   MetaNetX MNXR3626

3. 2-dehydropantoate 2-reductase (DPR), EC 1.1.1.169
   2-Dehydropantoate + H+ + NADPH -> NADP+ + (R)-Pantoate  (cytosol)
   Genes: 585143.3.102.peg or 585143.3.924.peg

4. pantothenate synthase (PANTS), EC 6.3.2.1
   beta-alanine + ATP + (R)-Pantoate -> AMP + H+ + (R)-Pantothenate + Diphosphate  (cytosol)
   Genes: 585143.3.100.peg
   MetaNetX MNXR4088

5. Pantothenate Kinase (PNTK), EC 2.7.1.33
   ATP + (R)-Pantothenate -> D-4-Phosphopantothenate + ADP + H+  (cytosol)
   Genes: 585143.3.2685_8.peg
   Rhea 16376; KEGG R03018; MetaNetX MNXR103050

6. Phosphopantothenate-Cysteine Ligase (PPNCL3), EC 6.3.2.-, 6.3.2.5
   D-4-Phosphopantothenate + ATP + L-cysteine -> N-((R)-4-Phosphopantothenoyl)-L-cysteine + AMP + H+ + Diphosphate  (cytosol)
   Genes: SAAG_RS05410
   Rhea 25159; KEGG R04230; MetaNetX MNXR103120

7. Phosphopantothenoylcysteine Decarboxylase (PPCDC), EC 4.1.1.36
   N-((R)-4-Phosphopantothenoyl)-L-cysteine + H+ -> CO2 + Pantetheine 4-phosphate  (cytosol)
   Genes: 585143.3.1743.peg
   Rhea 16796; KEGG R03269; MetaNetX MNXR103098

8. Phosphopantetheine Adenylyltransferase (Ec 2.7.7.3) (PTPAT)
   ATP + H+ + Pantetheine 4-phosphate -> Dephospho-CoA + Diphosphate  (cytosol)
   Genes: 585143.3.1577_15.peg
   MetaNetX MNXR4514

9. Dephospho Coenzyme A Kinase (DPCOAK), EC 2.7.1.24
   ATP + Dephospho-CoA -> ADP + CoA + H+  (cytosol)
   Genes: 585143.3.2220_12.peg
   Rhea 18248; KEGG R00130; MetaNetX MNXR97762

10. ATP:Pantothenate 4-Phosphotransferase (r0578), EC 2.7.1.33
   ATP + pantetheine <-> ADP + H+ + Pantetheine 4-phosphate  (cytosol)
   Genes: 585143.3.2685_8.peg
   MetaNetX MNXR5843

11. (R)-4-Phosphopantothenate:L-Cysteine Ligase Ec:6.3.2.5 (r0671)
   D-4-Phosphopantothenate + CTP + L-cysteine -> N-((R)-4-Phosphopantothenoyl)-L-cysteine + CMP + H+ + Diphosphate  (cytosol)
   Genes: 585143.3.1743.peg
   MetaNetX MNXR4400